Cardiolipin Biosynthesis CL(14:0/16:1(11Z)/18:0/20:1(13Z)) (SMP0008241, PW009099)

Organism: Saccharomyces cerevisiae
Category: Metabolic

Description
The biosynthesis of cardiolipin (CL) begins in the endoplasmic reticulum. Glycerone phosphate interacts with an NADPH resulting in the release of NADP and glycerol 3-phosphate. Glycerol 3-phosphate reacts with glycerol-3-phosphate O-acyltransferase resulting in the release of 1-acyl-sn-glycerol 3-phosphate (lysophosphatidic acid or LysoPA). The resulting compound reacts with an acyl-CoA via lysophosphatidate acyltransferase, resulting in the release of a phosphatidic acid (PA or 1,2-diacyl-sn-glycerol 3-phosphate). Phosphatidic acid is transported to the mitochondrial outer membrane. Once in, it gets transported into the mitochondrial inner membrane. The phosphatidic acid reacts with cytidine triphosphate through a phosphatidate cytidyltransferase resulting in the release of a CDP-diacylglycerol (CDP-DG). The resulting compound reacts with a glycerol 3-phosphate through a CDP-diacylglycerol-glycerol-3-phosphate 3-phosphatidyltransferase resulting in the release of cytidine monophosphate and phosphatidylglycerophosphate (PGP). PGP reacts with phosphatidylglycerophosphatase GEP4 resulting in the release of phosphatidylglycerol (PG). PG reacts with a CDP-DG through a cardiolipin synthase resulting in the release of CL and cytidine monophosphate. Cardiolipin remodelling begins with the removal of an acyl chain to form 1-monolysocardiolipin (1-MLCL) via the lipase Cld1p. This is followed by the enzyme Taz1p transferring an acyl chain from a phospholipid (e.g. phosphatidylcholine) to reform cardiolipin.

Proteins
Glycerol-3-phosphate O-acyltransferase 2 (GPT2, P36148); Glycerol-3-phosphate O-acyltransferase 1 (SCT1, P32784); acyl-CoA:lyso-phospholipid acyltransferase (ALE1, Q08548); Probable 1-acyl-sn-glycerol-3-phosphate acyltransferase (SLC1, P33333); Lipase 4 (TGL4, P36165); Lysophosphatidic acid:oleoyl-CoA acyltransferase 1 (LOA1, Q06508); Lipase 5 (TGL5, Q12043); CDP-diacylglycerol--glycerol-3-phosphate 3-phosphatidyltransferase (PGS1, P25578); Phosphatidate cytidylyltransferase, mitochondrial (TAM41, P53230); Phosphatidylglycerophosphatase GEP4, mitochondrial (GEP4, P38812); Protein UPS1, mitochondrial (UPS1, Q05776); Mitochondrial distribution and morphology protein 34 (MDM34, P53083); Phosphatidate cytidylyltransferase (CDS1, P38221); Mitochondrial distribution and morphology protein 35 (MDM35, O60200); Maintenance of mitochondrial morphology protein 1 (MMM1, P41800); Mitochondrial distribution and morphology protein 10 (MDM10, P18409); Mitochondrial distribution and morphology protein 12 (MDM12, Q92328); Cardiolipin synthase (CMP-forming) (CRD1, Q07560); lipase Cldp1 (CENPK1137D_3078, N1P9W4); transacylase Taz1p (CENPK1137D_1833, N1NWI7)

Metabolites
(2E)-Hexadecenoyl-CoA; 1-MLCL(0:0/16:0/16:0/16:0); 1-palmitoylglycerol 3-phosphate; 2-MLCL(16:0/16:0/16:0/0:0); CDP-DG(14:0/16:1(11Z)); CDP-DG(18:0/20:1(13Z)); CL(14:0/16:1(11Z)/18:0/20:1(13Z)); Coenzyme A; Cytidine monophosphate; Cytidine triphosphate; Glycerol 3-phosphate; Glycerone phosphate; Hydrogen Ion; NADP; NADPH; PA(14:0/16:1(11Z)); PG(14:0/16:1(11Z)); PGP(14:0/16:1(11Z)); Palmityl-CoA; Phosphate; Pyrophosphate; Water

Reactions and transport
1. Hydrogen Ion + Glycerone phosphate + NADPH => NADP + Glycerol 3-phosphate
2. (2E)-Hexadecenoyl-CoA + Glycerol 3-phosphate => Coenzyme A + 1-palmitoylglycerol 3-phosphate; catalyst: Glycerol-3-phosphate O-acyltransferase (GPT2, SCT1)
3. Palmityl-CoA + 1-palmitoylglycerol 3-phosphate => Coenzyme A + PA(14:0/16:1(11Z)); catalyst: oleoyl-CoA: lysophosphatidate acyltransferase (LOA1, ALE1, TGL4, SLC1, TGL5)
4. Transport: PA(14:0/16:1(11Z)) [Mitochondrial Outer Membrane] => PA(14:0/16:1(11Z)) [Inner Membrane]; transporter: Ups1/Mdm35p heterodimer (UPS1, MDM35)
5. Transport: PA(14:0/16:1(11Z)) [Endoplasmic Reticulum] => PA(14:0/16:1(11Z)) [Mitochondrial Outer Membrane]; transporter: ERMES COMPLEX (MMM1, MDM12, MDM10, MDM34)
6. PA(14:0/16:1(11Z)) + Cytidine triphosphate + Hydrogen Ion => CDP-DG(14:0/16:1(11Z)) + Pyrophosphate; catalyst: Phosphatidate cytidylyltransferase (CDS1, TAM41); EC 2.7.7.41
7. CDP-DG(14:0/16:1(11Z)) + Glycerol 3-phosphate => Cytidine monophosphate + Hydrogen Ion + PGP(14:0/16:1(11Z)); catalyst: CDP-diacylglycerol--glycerol-3-phosphate 3-phosphatidyltransferase (PGS1); EC 2.7.8.5
8. Water + PGP(14:0/16:1(11Z)) => PG(14:0/16:1(11Z)) + Phosphate; catalyst: Phosphatidylglycerophosphatase GEP4, mitochondrial (GEP4); EC 3.1.3.27
9. PG(14:0/16:1(11Z)) + CDP-DG(18:0/20:1(13Z)) => Cytidine monophosphate + Hydrogen Ion + CL(14:0/16:1(11Z)/18:0/20:1(13Z)); catalyst: Cardiolipin synthase (CMP-forming) (CRD1); EC 2.7.8.41
10. CL(14:0/16:1(11Z)/18:0/20:1(13Z)) => CL(14:0/16:1(11Z)/18:0/20:1(13Z)) (the change is not specified)
11. CL(14:0/16:1(11Z)/18:0/20:1(13Z)) => 1-MLCL(0:0/16:0/16:0/16:0); catalyst: lipase Cldp1 (CENPK1137D_3078)
12. 1-MLCL(0:0/16:0/16:0/16:0) => 2-MLCL(16:0/16:0/16:0/0:0)
13. 2-MLCL(16:0/16:0/16:0/0:0) => 2-MLCL(16:0/16:0/16:0/0:0) (the change is not specified)
14. 2-MLCL(16:0/16:0/16:0/0:0) => CL(14:0/16:1(11Z)/18:0/20:1(13Z)); catalyst: transacylase Taz1p (CENPK1137D_1833)